One subsystem of Lactobacillus rhamnosus strain Lrh43 (Tjmoutinho/Lactobacillus), a genome-scale metabolic model of Lacticaseibacillus rhamnosus: 3 reactions and 6 genes.
The model file names no subsystems; reactions are grouped by the subsystem or pathway that their identifiers have in BiGG, VMH, KEGG or MetaCyc, so a group may be only a fragment of its pathway.

reaction | equation | compartment | EC | gene rule | PMID
ATP:acetate phosphotransferase | ATP + Acetate <=> ADP + Acetylphosphate | cytosol | 2.7.2.1, 2.7.2.15 | 47715_._175_._peg_._2645 or 47715_._175_._peg_._489 or 47715_._175_._peg_._637 | -
acetyl-CoA:phosphate acetyltransferase | Phosphate + Acetyl-CoA <=> CoA + Acetylphosphate | cytosol | 2.3.1.8 | 47715_._175_._peg_._2430 or 47715_._175_._peg_._695 | -
L-arginine:taurine amidinotransferase | L-Arginine + Taurine <=> Ornithine + Taurocyamine | cytosol | 2.1.4.1 | 47715_._175_._peg_._2420 | -

Genes: 47715_._175_._peg_._2645, 47715_._175_._peg_._489, 47715_._175_._peg_._637, 47715_._175_._peg_._2420, 47715_._175_._peg_._2430, 47715_._175_._peg_._695

Subsystem: Taurine and hypotaurine metabolism